Path2Models BMID000000140212: Phenylalanine, tyrosine and tryptophan biosynthesis
Organism: Vibrio splendidus (strain LGP32)
32 reactions and 42 genes.
The model assigns no subsystems; reactions are grouped by the KEGG pathway of their KEGG reaction, so a group may be only a fragment of its pathway. Arrows are two-way because the pipeline did not curate directions.

- H2O + D-glyceraldehyde 3-phosphate + L-tryptophan zwitterion ⇌ L-serine + (1S,2R)-1-C-(indol-3-yl)glycerol 3-phosphate(2-) in the intracellular. L-serine hydro-lyase [adding 1-C-(indol-3-yl)glycerol 3-phosphate; L-tryptophan and glyceraldehyde-3-phosphate-forming] (EC 4.2.1.20), encoded by VS_1970 or VS_1971 or MetaCyc_GH64_1936_MONOMER.
- indole + D-glyceraldehyde 3-phosphate ⇌ (1S,2R)-1-C-(indol-3-yl)glycerol 3-phosphate(2-) in the intracellular. (1S,2R)-1-C-(indol-3-yl)glycerol 3-phosphate D-glyceraldehyde-3-phosphate-lyase (EC 4.1.2.8, 4.2.1.20), encoded by VS_1971 or MetaCyc_GH64_1936_MONOMER or MetaCyc_GH64_1937_MONOMER.
- H(+) + 1-(2-carboxylatophenylamino)-1-deoxy-D-ribulose 5-phosphate(3-) ⇌ CO(2) + H2O + (1S,2R)-1-C-(indol-3-yl)glycerol 3-phosphate(2-) in the intracellular. 1-(2-Carboxyphenylamino)-1-deoxy-D-ribulose-5-phosphate carboxy-lyase(cyclizing) (EC 4.1.1.48), encoded by VS_1969 or MetaCyc_GH64_1935_MONOMER.
- H(+) + prephenate ⇌ CO(2) + H2O + keto-phenylpyruvate in the intracellular. prephenate hydro-lyase (decarboxylating; phenylpyruvate-forming) (EC 1.3.1.12, 4.2.1.51, 4.2.1.91), encoded by VS_0556 or MetaCyc_GH64_537_MONOMER.
- H(+) + L-arogenate(1-) ⇌ CO(2) + H2O + L-phenylalanine in the intracellular. L-arogenate hydro-lyase (decarboxylating; L-phenylalanine-forming) (EC 4.2.1.51, 4.2.1.91), encoded by VS_0556.
- prephenate + NAD(+) ⇌ NADH(2-) + CO(2) + 3-(4-hydroxyphenyl)pyruvate in the intracellular. Prephenate:NAD+ oxidoreductase(decarboxylating) (EC 1.3.1.12, 1.3.1.43, 1.3.1.52), encoded by VS_0548 or MetaCyc_GH64_529_MONOMER.
- 2-oxoglutarate + L-tyrosine zwitterion ⇌ 3-(4-hydroxyphenyl)pyruvate + L-glutamate in the intracellular. L-tyrosine:2-oxoglutarate aminotransferase (EC 2.6.1.1, 2.6.1.5, 2.6.1.57, 2.6.1.9), encoded by VS_II0715 or VS_1152 or VS_2024 or VS_1819.
- CO(2) + 3-(4-hydroxyphenyl)pyruvate + NADPH ⇌ NADP(+) + prephenate in the intracellular. Prephenate:NADP+ oxidoreductase(decarboxylating) (EC 1.3.1.13, 1.3.1.43), encoded by VS_0548 or MetaCyc_GH64_529_MONOMER.
- H(+) + NADPH + 3-Dehydroshikimate ⇌ NADP(+) + shikimate in the intracellular. Shikimate:NADP+ 3-oxidoreductase (EC 1.1.1.25, 1.1.1.282), encoded by VS_3117 or MetaCyc_GH64_3043_MONOMER.
- H(+) + 3-phosphoshikimate + ADP ⇌ ATP + shikimate in the intracellular. ATP:shikimate 3-phosphotransferase (EC 2.7.1.71), encoded by VS_2872 or MetaCyc_GH64_2819_MONOMER.
- 3-Dehydroshikimate + pyrroloquinoline quinol(3-) ⇌ pyrroloquinoline quinone + shikimate in the intracellular. Shikimate:pyrroloquinoline-quinone 3-oxidoreductase (EC 1.1.5.8, 1.1.99.25), encoded by VS_3117.
- H(+) + NADH(2-) + 3-Dehydroshikimate ⇌ shikimate + NAD(+) in the intracellular. shikimate:NAD+ 3-oxidoreductase (EC 1.1.1.-, 1.1.1.25, 1.1.1.282), encoded by VS_3117.
- H2O + NAD(+) + L-phenylalanine ⇌ H(+) + NADH(2-) + NH4(+) + keto-phenylpyruvate in the intracellular. L-phenylalanine:NAD+ oxidoreductase (deaminating) (EC 1.4.1.20, 1.4.1.9), encoded by VS_1152 or VS_1819 or VS_2024 or VS_II0715.
- H(+) + anthranilate + H2O + pyruvate ⇌ NH4(+) + chorismate(2-) in the intracellular. chorismate pyruvate-lyase (amino-accepting; anthranilate-forming) (EC 4.1.3.27), encoded by VS_1966 or VS_1967.
- chorismate(2-) + phosphate ⇌ 5-O-(1-carboxylatovinyl)-3-phosphonatoshikimate in the intracellular. 5-O-(1-Carboxyvinyl)-3-phosphoshikimate phosphate-lyase (chorismate-forming) (EC 4.2.3.5), encoded by VS_0892 or MetaCyc_GH64_863_MONOMER.
- 3-phosphoshikimate + phosphoenolpyruvate ⇌ 5-O-(1-carboxylatovinyl)-3-phosphonatoshikimate + phosphate in the intracellular. Phosphoenolpyruvate:3-phosphoshikimate 5-O-(1-carboxyvinyl)-transferase (EC 2.5.1.19), encoded by VS_1079 or MetaCyc_GH64_1049_MONOMER.
- H(+) + anthranilate + pyruvate + L-glutamate ⇌ chorismate(2-) + L-glutamine zwitterion in the intracellular. Chorismate pyruvate-lyase (amino-accepting) (EC 4.1.3.27), encoded by VS_1966 or VS_1967 or MetaCyc_GH64_1932_MONOMER or MetaCyc_GH64_2952_MONOMER.
- chorismate(2-) ⇌ prephenate in the intracellular. Chorismate pyruvatemutase (EC 5.4.99.5), encoded by VS_0548 or VS_0556 or MetaCyc_GH64_529_MONOMER or MetaCyc_GH64_537_MONOMER.
- oxaloacetate + L-arogenate(1-) ⇌ L-aspartate(1-) + prephenate in the intracellular. L-arogenate:2-oxoglutarate aminotransferase (EC 2.6.1.57, 2.6.1.78), encoded by VS_1819.
- 2-oxoglutarate + L-arogenate(1-) ⇌ prephenate + L-glutamate in the intracellular. L-arogenate:2-oxoglutarate aminotransferase (EC 2.6.1.79), encoded by VS_1819.
- 2-oxoglutarate + L-phenylalanine ⇌ keto-phenylpyruvate + L-glutamate in the intracellular. L-Phenylalanine:2-oxoglutarate aminotransferase (EC 2.6.1.1, 2.6.1.24, 2.6.1.42, 2.6.1.5, 2.6.1.57, 2.6.1.58, 2.6.1.60, 2.6.1.7, 2.6.1.9), encoded by VS_1819 or VS_1152 or VS_2024 or VS_II0715 or MetaCyc_GH64_3796_MONOMER or MetaCyc_GH64_1787_MONOMER.
- H2O + dioxygen + L-phenylalanine ⇌ NH4(+) + keto-phenylpyruvate + hydrogen peroxide in the intracellular. L-Phenylalanine:oxygen oxidoreductase (deaminating) (EC 1.4.3.2), encoded by VS_1152 or VS_1819 or VS_2024 or VS_II0715.
- H(+) + H2O + dioxygen + L-tyrosine zwitterion ⇌ H(+) + NH4(+) + 3-(4-hydroxyphenyl)pyruvate + hydrogen peroxide in the intracellular. L-Tyrosine:oxygen oxidoreductase (deaminating) (EC 1.4.3.2), encoded by VS_1152 or VS_1819 or VS_2024 or VS_II0715.
- pyruvate + L-tyrosine zwitterion ⇌ 3-(4-hydroxyphenyl)pyruvate + L-alanine zwitterion in the intracellular. L-tyrosine:pyruvate aminotransferase (EC 2.6.1.58), encoded by VS_1152 or VS_1819 or VS_2024 or VS_II0715.
- pyruvate + L-phenylalanine ⇌ keto-phenylpyruvate + L-alanine zwitterion in the intracellular. L-phenylalanine:pyruvate aminotransferase (EC 2.6.1.58), encoded by VS_1152 or VS_1819 or VS_2024 or VS_II0715.
- 5,6,7,8-tetrahydrobiopterin + dioxygen + L-phenylalanine ⇌ H2O + D-erythro-7,8-dihydrobiopterin + L-tyrosine zwitterion in the intracellular. L-Phenylalanine,tetrahydrobiopterin:oxygen oxidoreductase (4-hydroxylating) (EC 1.14.16.1), encoded by VS_II1509.
- H2O + L-tryptophan zwitterion ⇌ indole + L-serine in the intracellular. L-serine hydro-lyase (adding indole; L-tryptophan-forming) (EC 4.2.1.122, 4.2.1.20), encoded by VS_1970 or VS_1971 or MetaCyc_GH64_1936_MONOMER.
- H2O + D-erythrose 4-phosphate(2-) + phosphoenolpyruvate ⇌ 7-phospho-2-dehydro-3-deoxy-D-arabino-heptonate + phosphate in the intracellular. Phosphoenolpyruvate:D-erythrose-4-phosphate C-(1-carboxyvinyl)transferase (phosphate hydrolysing, 2-carboxy-2-oxoethyl-forming) (EC 2.5.1.54, 4.1.2.15), encoded by VS_0547 or VS_1406 or VS_II0387 or MetaCyc_GH64_3470_MONOMER or MetaCyc_GH64_528_MONOMER or MetaCyc_GH64_1376_MONOMER.
- (-)-3-dehydroquinate + phosphate ⇌ 7-phospho-2-dehydro-3-deoxy-D-arabino-heptonate in the intracellular. 2-Dehydro-3-deoxy-D-arabino-heptonate 7-phosphate phosphate-lyase (cyclyzing) (EC 4.2.3.4, 4.6.1.3), encoded by VS_2871 or MetaCyc_GH64_2818_MONOMER.
- anthranilate + 5-phosphoribosyl diphosphate ⇌ diphosphate(3-) + N-(5-phosphonato-beta-D-ribosyl)anthranilate in the intracellular. N-(5-Phospho-D-ribosyl)anthranilate:pyrophosphate phosphoribosyl-transferase (EC 2.4.2.18), encoded by VS_1968 or MetaCyc_GH64_1933_MONOMER or MetaCyc_GH64_1934_MONOMER.
- N-(5-phosphonato-beta-D-ribosyl)anthranilate ⇌ 1-(2-carboxylatophenylamino)-1-deoxy-D-ribulose 5-phosphate(3-) in the intracellular. N-(5-Phospho-beta-D-ribosyl)anthranilate ketol-isomerase (EC 5.3.1.24), encoded by VS_1969 or MetaCyc_GH64_1935_MONOMER.
- H2O + 3-Dehydroshikimate ⇌ (-)-3-dehydroquinate in the intracellular. 3-Dehydroquinate hydro-lyase (EC 4.2.1.10), encoded by VS_2943 or MetaCyc_GH64_2889_MONOMER.